Fructose and mannose metabolism in an organism or community that the file does not name
Subsystem of metabolic-reactions (AgileBioFoundry/synelcyc), a genome-scale metabolic model of an organism or community that the file does not name. It holds 3 reactions.
The model file names no subsystems; reactions are grouped by the subsystem or pathway that their identifiers have in BiGG, VMH, KEGG or MetaCyc, so a group may be only a fragment of its pathway.

1. 1.1.1.271-RXN (_1.1.1.271-RXN)
   H+ + NADPH + GDP-4-dehydro-6-deoxy-alpha-D-mannose → GDP-beta-L-fucose + NADP+  (CCO-CYTOSOL)

2. GDP:D-mannose-1-phosphate guanylyltransferase (MANNPGUANYLTRANGDP-RXN), EC 2.7.7.22
   H+ + alpha-D-mannose 1-phosphate + GDP ⇌ GDP-alpha-D-mannose + phosphate  (CCO-CYTOSOL)

3. 2.7.7.13-RXN (_2.7.7.13-RXN)
   H+ + alpha-D-mannose 1-phosphate + GTP → GDP-alpha-D-mannose + diphosphate  (CCO-CYTOSOL)